One subsystem of Comamonas testosteroni S28 (Dengtongchu/Genome-metabolic-model), a genome-scale metabolic model of Comamonas testosteroni: 20 reactions and 14 genes.
The model file names no subsystems; reactions are grouped by the subsystem or pathway that their identifiers have in BiGG, VMH, KEGG or MetaCyc, so a group may be only a fragment of its pathway.

1. 4-(2-Aminoethyl)-1,2-benzenediol:oxygen oxidoreductase(deaminating)(flavin-containing), EC 1.4.3.21, 1.4.3.4, 1.4.9.2, 1.4.99.4
   Dopamine + H2O + O2 -> 3,4-Dihydroxyphenylacetaldehyde + Hydrogen peroxide + Ammonium  (periplasm)

2. Allantoinase, EC 3.5.2.5
   Allantoin + H2O -> Allantoate + H+  (cytosol)
   Genes: NODE_16_length_63620_cov_66_622393_60

3. ANDO1
   Anthranilate + Nicotinamide adenine dinucleotide - reduced + O2 + 2 H+ -> Catechol + CO2 + Nicotinamide adenine dinucleotide + Ammonia  (cytosol)
   Genes: NODE_9_length_238300_cov_74_656013_219

4. ANDO2
   Anthranilate + Nicotinamide adenine dinucleotide phosphate - reduced + O2 + 2 H+ -> Catechol + CO2 + Nicotinamide adenine dinucleotide phosphate + Ammonia  (cytosol)
   Genes: NODE_9_length_238300_cov_74_656013_219

5. Cyanate aminohydrolase, EC 4.2.1.104
   Cyanate + 3 H+ + Bicarbonate -> 2 CO2 + Ammonium  (cytosol)

6. Glutamate dehydrogenase (NAD), EC 1.4.1.2, 1.4.1.3, 1.4.1.4
   L-Glutamate + H2O + Nicotinamide adenine dinucleotide <-> 2-Oxoglutarate + 2 H+ + Nicotinamide adenine dinucleotide - reduced + Ammonia  (cytosol)
   Genes: NODE_3_length_556837_cov_78_686159_141 or NODE_6_length_353287_cov_68_520037_196

7. Glycine cleavage system, cytosol, EC 1.4.4.2, 1.8.1.4, 2.1.2.10
   CO2 + 5,10-Methylenetetrahydrofolate + Nicotinamide adenine dinucleotide - reduced + Ammonium -> Glycine + Nicotinamide adenine dinucleotide + 5,6,7,8-Tetrahydrofolate  (cytosol)
   Genes: NODE_13_length_160692_cov_54_652718_150

8. Nitrate reductase (Ubiquinol-8)
   Nitrate [periplasm] + Ubiquinol-8 [cytosol] -> H2O [periplasm] + Nitrite [periplasm] + Ubiquinone-8 [cytosol]
   Genes: NODE_1_length_785287_cov_50_781801_385 and NODE_1_length_785287_cov_50_781801_386 and NODE_1_length_785287_cov_50_781801_387

9. Nitrate reductase (Menaquinol-8) (periplasm), EC 1.7.99.4
   Menaquinol 8 [cytosol] + Nitrate [periplasm] -> H2O [periplasm] + Menaquinone 8 [cytosol] + Nitrite [periplasm]
   Genes: NODE_1_length_785287_cov_50_781801_385 and NODE_1_length_785287_cov_50_781801_386 and NODE_1_length_785287_cov_50_781801_387

10. Nitric oxide dioxygenase, EC 1.14.12.17
   Nicotinamide adenine dinucleotide - reduced + 2 Nitric oxide + 2 O2 -> H+ + Nicotinamide adenine dinucleotide + 2 Nitrate  (cytosol)
   Genes: NODE_2_length_718763_cov_73_423519_156 or NODE_7_length_346203_cov_62_913408_58

11. Ferredoxin-nitrate reductase, EC 1.7.7.2
   2 Reduced ferredoxin + 2 H+ + Nitrate -> 2 Oxidized ferredoxin + H2O + Nitrite  (cytosol)
   Genes: NODE_5_length_373865_cov_75_015959_245

12. Nitrite Reductase (NADPH), EC 1.7.1.4
   5 H+ + 3 Nicotinamide adenine dinucleotide phosphate - reduced + Nitrite -> 2 H2O + 3 Nicotinamide adenine dinucleotide phosphate + Ammonium  (cytosol)
   Genes: NODE_5_length_373865_cov_75_015959_246

13. Nitrite reductase (NADH)
   4 H+ + 3 Nicotinamide adenine dinucleotide - reduced + Nitrite -> H2O + 3 Nicotinamide adenine dinucleotide + Ammonium hydroxide  (cytosol)
   Genes: NODE_5_length_373865_cov_75_015959_246

14. Nitrite reductase (NADPH), EC 1.7.1.4
   4 H+ + 3 Nicotinamide adenine dinucleotide phosphate - reduced + Nitrite -> H2O + 3 Nicotinamide adenine dinucleotide phosphate + Ammonium hydroxide  (cytosol)
   Genes: NODE_5_length_373865_cov_75_015959_246

15. Nitrate reductase (NADH), EC 1.7.1.1, 1.7.1.2
   H+ + Nicotinamide adenine dinucleotide - reduced + Nitrate -> H2O + Nicotinamide adenine dinucleotide + Nitrite  (cytosol)
   Genes: NODE_5_length_373865_cov_75_015959_245

16. Nitric oxide dioxygenase, EC 1.14.12.17
   Nicotinamide adenine dinucleotide phosphate - reduced + 2 Nitric oxide + 2 O2 -> H+ + Nicotinamide adenine dinucleotide phosphate + 2 Nitrate  (cytosol)
   Genes: NODE_2_length_718763_cov_73_423519_156 or NODE_7_length_346203_cov_62_913408_58

17. Tyramine:oxygen oxidoreductase(deaminating)(flavin-containing) (periplasm), EC 1.4.3.21, 1.4.3.22, 1.4.3.4, 1.4.9.2, 1.4.99.4
   H2O + O2 + Tyramine -> 4-Hydroxyphenylacetaldehyde + Hydrogen peroxide + Ammonium  (periplasm)

18. Ureidoglycolate hydrolase, EC 3.5.1.116, 3.5.3.19
   H2O + 2 H+ + (-)-Ureidoglycolate -> CO2 + Glyoxylate + 2 Ammonium  (cytosol)

19. Urea carboxylase, EC 6.3.4.6
   ATP + Bicarbonate + Urea <-> ADP + Allophanate + H+ + Phosphate  (cytosol)
   Genes: NODE_8_length_334676_cov_62_136907_148

20. Allophanate hydrolase, EC 3.5.1.54
   Allophanate + H2O + 3 H+ -> 2 CO2 + 2 Ammonium  (cytosol)
   Genes: NODE_5_length_373865_cov_75_015959_270 or NODE_8_length_334676_cov_62_136907_148

Subsystem: Nitrogen metabolism